One subsystem of Clostridium difficile 630 (csbl/Jenior_CdifficileGENRE_2021), a genome-scale metabolic model of Clostridioides difficile 630: 3 reactions and 5 genes.
The model file names no subsystems; reactions are grouped by the subsystem or pathway that their identifiers have in BiGG, VMH, KEGG or MetaCyc, so a group may be only a fragment of its pathway.

reaction | equation | compartment | EC | gene rule | PMID
Acetyl-CoA:acetyl-CoA C-acetyltransferase | 2 Acetyl-CoA <-> CoA + Acetoacetyl-CoA | cytosol | 2.3.1.9 | - | -
primary_alcohol:NAD+ oxidoreductase | NAD + 1-Alcohol <-> NADH + H+ + RCHO | cytosol | 1.1.1.1, 1.1.1.71 | 272563.8.peg.3111 or 272563.8.peg.3150 or 272563.8.peg.3249 or 272563.8.peg.354 | -
4-hydroxybutyryl-CoA dehydratase | 4-Hydroxybutyryl-CoA <-> H2O + Crotonyl-CoA | cytosol | 4.2.1.-, 4.2.1.17, 4.2.1.55 | 272563.120.peg.2472 | -

Subsystem: Fatty Acid Degradation